One subsystem of Path2Models BMID000000140372, a genome-scale metabolic model of Cryptococcus neoformans var. neoformans serotype D (strain JEC21 / ATCC MYA-565): 7 reactions and 5 genes.
The model assigns no subsystems; reactions are grouped by the KEGG pathway of their KEGG reaction, so a group may be only a fragment of its pathway. Arrows are two-way because the pipeline did not curate directions.

1. Biotinyl-5'-AMP:apo-[carboxylase] ligase (AMP-forming), EC 6.3.4.10, 6.3.4.11, 6.3.4.15, 6.3.4.9
   H(+) + AMP + Holo-[carboxylase] ⇌ biotinyl-5'-AMP + Apo-[carboxylase]  (intracellular)
   Genes: CNC00800

2. biotin:CoA ligase (AMP-forming), EC 6.2.1.11, 6.3.4.10, 6.3.4.11, 6.3.4.15, 6.3.4.9
   H(+) + ATP + biotin ⇌ diphosphate(3-) + biotinyl-5'-AMP  (intracellular)
   Genes: CNC00800

3. dethiobiotin:sulfur sulfurtransferase, EC 2.8.1.6
   2 H(+) + dethiobiotin(1-) + 2 S-adenosyl-L-methionine + 2 e(-) + a sulfur acceptor ⇌ biotin + 2 5'-deoxyadenosine + 2 L-methionine zwitterion  (intracellular)
   Genes: CNF03970

4. R04869, EC 3.4.-.-
   2 H2O + Holo-[carboxylase] ⇌ Biocytin + 2 a peptide  (intracellular)
   Genes: CNN01690

5. S-Adenosyl-L-methionine:8-amino-7-oxononanoate aminotransferase, EC 2.6.1.62
   8-amino-7-oxononanoic acid zwitterion + S-adenosyl-L-methionine ⇌ 7,8-diaminononanoate cation + S-adenosyl-4-methylthio-2-oxobutanoate  (intracellular)
   Genes: CNB00630

6. 6-Carboxyhexanoyl-CoA:L-alanine C-carboxyhexanoyltransferase (decarboxylating), EC 2.3.1.47
   H(+) + L-alanine zwitterion + pimeloyl-CoA(5-) ⇌ 8-amino-7-oxononanoic acid zwitterion + CoA + CO(2)  (intracellular)
   Genes: CNA02260

7. RXN-11484.c, EC 2.3.1.47
   8-amino-7-oxononanoic acid zwitterion + CO(2) + holo-[acyl-carrier protein] ⇌ Pimelyl-[acyl-carrier protein] + L-alanine zwitterion  (intracellular)
   Genes: CNA02260

Genes: CNC00800, CNF03970, CNB00630, CNN01690, CNA02260

Subsystem: Biotin metabolism